Pathway: Biosynthesis of amino acids - Phormidium sp. PBR-2020
KEGG pathway phor01230
Organism: Phormidium sp. PBR-2020 (Prokaryotes > Bacteria > Cyanobacteriota > Phormidium)
The steps and any description are KEGG's general ones. This genome's genes are matched to them by orthology.
Class: Pathway map

This map presents a modular architecture of the biosynthesis pathways of twenty amino acids, which may be viewed as consisting of the core part and its extensions. The core part is the KEGG module for conversion of three-carbon compounds from glyceraldehyde-3P to pyruvate, together with the pathways around serine and glycine. This KEGG module is the most conserved one in the KEGG MODULE database and is found in almost all the completely sequenced genomes. The extensions are the pathways containing the reaction modules RM001, RM033, RM032, and RM002 for biosynthesis of branched-chain amino acids (left) and basic amino acids (bottom), and the pathways for biosynthesis of histidine and aromatic amino acids (top right). It is interesting to note that the so-called essential amino acids that cannot be synthesized in human and other organisms generally appear in these extensions. Furthermore, the bottom extension of basic amino acids appears to be most divergent containing multiple pathways for lysine biosynthesis and multiple gene sets for arginine biosynthesis.

## Valine/isoleucine biosynthesis, pyruvate => valine / 2-oxobutanoate => isoleucine (module M00019, complete in this genome)
Step 1: Pyruvate => (S)-2-Acetolactate. (S)-2-Acetolactate + CO2 <=> 2 Pyruvate (R00226, EC 2.2.1.6). Catalysed by acetolactate synthase I/II/III large subunit: JWS08_07830, ilvB (JWS08_20950); acetolactate synthase I/III small subunit: ilvN (JWS08_17590).
Step 2: (S)-2-Acetolactate <=> 3-Hydroxy-3-methyl-2-oxobutanoic acid (R05071, EC 1.1.1.86). Catalysed by ketol-acid reductoisomerase: ilvC (JWS08_09830).
Step 3: 3-Hydroxy-3-methyl-2-oxobutanoic acid => (R)-2,3-Dihydroxy-3-methylbutanoate. (R)-2,3-Dihydroxy-3-methylbutanoate + NADP+ <=> 3-Hydroxy-3-methyl-2-oxobutanoic acid + NADPH + H+ (R04440, EC 1.1.1.86). Catalysed by ketol-acid reductoisomerase: ilvC.
Alternative to steps 2-3: (S)-2-Acetolactate => (R)-2,3-Dihydroxy-3-methylbutanoate. (R)-2,3-Dihydroxy-3-methylbutanoate + NADP+ <=> (S)-2-Acetolactate + NADPH + H+ (R04439, EC 1.1.1.86). Catalysed by ketol-acid reductoisomerase: ilvC.
Step 4: (R)-2,3-Dihydroxy-3-methylbutanoate => 3-Methyl-2-oxobutanoic acid. (R)-2,3-Dihydroxy-3-methylbutanoate <=> 3-Methyl-2-oxobutanoic acid + H2O (R04441, EC 4.2.1.9). Catalysed by dihydroxy-acid dehydratase: ilvD (JWS08_07430).
Step 5: 3-Methyl-2-oxobutanoic acid <=> L-Valine. L-Valine + 2-Oxoglutarate <=> 3-Methyl-2-oxobutanoic acid + L-Glutamate (R01214, EC 2.6.1.42). Catalysed by branched-chain amino acid aminotransferase: JWS08_19175.
Step 6: New starting compound: 2-Oxobutanoate => (S)-2-Aceto-2-hydroxybutanoate. Pyruvate + 2-Oxobutanoate <=> (S)-2-Aceto-2-hydroxybutanoate + CO2 (R08648, EC 2.2.1.6). Catalysed by acetolactate synthase I/II/III large subunit: JWS08_07830, ilvB; acetolactate synthase I/III small subunit: ilvN.
Step 7: (S)-2-Aceto-2-hydroxybutanoate <=> (R)-3-Hydroxy-3-methyl-2-oxopentanoate (R05069, EC 1.1.1.86). Catalysed by ketol-acid reductoisomerase: ilvC.
Step 8: (R)-3-Hydroxy-3-methyl-2-oxopentanoate => (R)-2,3-Dihydroxy-3-methylpentanoate. (R)-2,3-Dihydroxy-3-methylpentanoate + NADP+ <=> (R)-3-Hydroxy-3-methyl-2-oxopentanoate + NADPH + H+ (R05068, EC 1.1.1.86). Catalysed by ketol-acid reductoisomerase: ilvC.
Step 9: (R)-2,3-Dihydroxy-3-methylpentanoate => (S)-3-Methyl-2-oxopentanoic acid. (R)-2,3-Dihydroxy-3-methylpentanoate <=> (S)-3-Methyl-2-oxopentanoic acid + H2O (R05070, EC 4.2.1.9). Catalysed by dihydroxy-acid dehydratase: ilvD.
Step 10: (S)-3-Methyl-2-oxopentanoic acid <=> L-Isoleucine. L-Isoleucine + 2-Oxoglutarate <=> (S)-3-Methyl-2-oxopentanoic acid + L-Glutamate (R02199, EC 2.6.1.42). Catalysed by branched-chain amino acid aminotransferase: JWS08_19175.

## Lysine biosynthesis, DAP aminotransferase pathway, aspartate => lysine (module M00527, complete in this genome)
Step 1: L-Aspartate => 4-Phospho-L-aspartate. ATP + L-Aspartate <=> ADP + 4-Phospho-L-aspartate (R00480, EC 2.7.2.4). Catalysed by aspartate kinase: JWS08_03900.
Step 2: 4-Phospho-L-aspartate => L-Aspartate 4-semialdehyde. L-Aspartate 4-semialdehyde + Orthophosphate + NADP+ <=> 4-Phospho-L-aspartate + NADPH + H+ (R02291, EC 1.2.1.11). Catalysed by aspartate-semialdehyde dehydrogenase: JWS08_09265.
Step 3: L-Aspartate 4-semialdehyde => (2S,4S)-4-Hydroxy-2,3,4,5-tetrahydrodipicolinate. L-Aspartate 4-semialdehyde + Pyruvate <=> (2S,4S)-4-Hydroxy-2,3,4,5-tetrahydrodipicolinate + H2O (R10147, EC 4.3.3.7). Catalysed by 4-hydroxy-tetrahydrodipicolinate synthase: dapA (JWS08_09260).
Step 4: (2S,4S)-4-Hydroxy-2,3,4,5-tetrahydrodipicolinate => 2,3,4,5-Tetrahydrodipicolinate. 2,3,4,5-Tetrahydrodipicolinate + NAD+ + H2O <=> (2S,4S)-4-Hydroxy-2,3,4,5-tetrahydrodipicolinate + NADH + H+ (R04198, EC 1.17.1.8). Catalysed by 4-hydroxy-tetrahydrodipicolinate reductase: dapB (JWS08_03410). Alternatively: 2,3,4,5-Tetrahydrodipicolinate + NADP+ + H2O <=> (2S,4S)-4-Hydroxy-2,3,4,5-tetrahydrodipicolinate + NADPH + H+ (R04199, EC 1.17.1.8). Catalysed by 4-hydroxy-tetrahydrodipicolinate reductase: dapB.
Step 5: 2,3,4,5-Tetrahydrodipicolinate => LL-2,6-Diaminoheptanedioate. LL-2,6-Diaminoheptanedioate + 2-Oxoglutarate <=> 2,3,4,5-Tetrahydrodipicolinate + L-Glutamate + H2O (R07613, EC 2.6.1.83). Catalysed by LL-diaminopimelate aminotransferase: JWS08_10385, JWS08_16605.
Step 6: LL-2,6-Diaminoheptanedioate <=> meso-2,6-Diaminoheptanedioate (R02735, EC 5.1.1.7). Catalysed by diaminopimelate epimerase: dapF (JWS08_02620).
Step 7: meso-2,6-Diaminoheptanedioate => L-Lysine. meso-2,6-Diaminoheptanedioate <=> L-Lysine + CO2 (R00451, EC 4.1.1.20). Catalysed by diaminopimelate decarboxylase: lysA (JWS08_13440).

## Glycolysis, core module involving three-carbon compounds (module M00002, complete in this genome)
Step 1: Glycerone phosphate <=> D-Glyceraldehyde 3-phosphate. D-Glyceraldehyde 3-phosphate <=> Glycerone phosphate (R01015, EC 5.3.1.1). Catalysed by triosephosphate isomerase (TIM): tpiA (JWS08_07965).
Step 2: D-Glyceraldehyde 3-phosphate <=> 3-Phospho-D-glyceroyl phosphate. D-Glyceraldehyde 3-phosphate + Orthophosphate + NAD+ <=> 3-Phospho-D-glyceroyl phosphate + NADH + H+ (R01061, EC 1.2.1.12, 1.2.1.59). Catalysed by glyceraldehyde 3-phosphate dehydrogenase (phosphorylating): gap (JWS08_10010); glyceraldehyde-3-phosphate dehydrogenase (NAD(P)+) (phosphorylating): JWS08_01090. Alternatively: D-Glyceraldehyde 3-phosphate + Orthophosphate + NADP+ <=> 3-Phospho-D-glyceroyl phosphate + NADPH + H+ (R01063, EC 1.2.1.59). Catalysed by glyceraldehyde-3-phosphate dehydrogenase (NAD(P)+) (phosphorylating): JWS08_01090.
Step 3: 3-Phospho-D-glyceroyl phosphate <=> 3-Phospho-D-glycerate. ATP + 3-Phospho-D-glycerate <=> ADP + 3-Phospho-D-glyceroyl phosphate (R01512, EC 2.7.2.3). Catalysed by phosphoglycerate kinase: JWS08_12810.
Step 4: 3-Phospho-D-glycerate <=> 2-Phospho-D-glycerate. 2-Phospho-D-glycerate <=> 3-Phospho-D-glycerate (R01518, EC 5.4.2.12). Catalysed by 2,3-bisphosphoglycerate-independent phosphoglycerate mutase: gpmI (JWS08_08045).
Step 5: 2-Phospho-D-glycerate <=> Phosphoenolpyruvate. 2-Phospho-D-glycerate <=> Phosphoenolpyruvate + H2O (R00658, EC 4.2.1.11). Catalysed by enolase 1/2/3: eno (JWS08_11315).
Step 6: Phosphoenolpyruvate => Pyruvate. ATP + Pyruvate <=> ADP + Phosphoenolpyruvate (R00200, EC 2.7.1.40). Catalysed by pyruvate kinase: pyk (JWS08_13120), JWS08_17605, pyk (JWS08_18745).

## Tryptophan biosynthesis, chorismate => tryptophan (module M00023, complete in this genome)
Step 1: Chorismate => Anthranilate. Chorismate + Ammonia <=> Anthranilate + Pyruvate + H2O (R00985, EC 4.1.3.27). Catalysed by anthranilate synthase component I: trpE (JWS08_15750); anthranilate synthase component II: JWS08_20555. Alternatively: Chorismate + L-Glutamine <=> Anthranilate + Pyruvate + L-Glutamate (R00986, EC 4.1.3.27). Catalysed by anthranilate synthase component I: trpE; anthranilate synthase component II: JWS08_20555.
Step 2: Anthranilate => N-(5-Phospho-D-ribosyl)anthranilate. N-(5-Phospho-D-ribosyl)anthranilate + Diphosphate <=> Anthranilate + 5-Phospho-alpha-D-ribose 1-diphosphate (R01073, EC 2.4.2.18). Catalysed by anthranilate phosphoribosyltransferase: trpD (JWS08_17665).
Step 3: N-(5-Phospho-D-ribosyl)anthranilate <=> 1-(2-Carboxyphenylamino)-1-deoxy-D-ribulose 5-phosphate (R03509, EC 5.3.1.24). Catalysed by phosphoribosylanthranilate isomerase: JWS08_13515.
Step 4: 1-(2-Carboxyphenylamino)-1-deoxy-D-ribulose 5-phosphate => Indoleglycerol phosphate. 1-(2-Carboxyphenylamino)-1-deoxy-D-ribulose 5-phosphate <=> Indoleglycerol phosphate + CO2 + H2O (R03508, EC 4.1.1.48). Catalysed by indole-3-glycerol phosphate synthase: trpC (JWS08_16455).
Step 5: Indoleglycerol phosphate => L-Tryptophan. L-Serine + Indoleglycerol phosphate <=> L-Tryptophan + D-Glyceraldehyde 3-phosphate + H2O (R02722, EC 4.2.1.20). Catalysed by tryptophan synthase alpha chain: trpA (JWS08_16150); tryptophan synthase beta chain: trpB (JWS08_04370).

## Threonine biosynthesis, aspartate => homoserine => threonine (module M00018, complete in this genome)
Step 1: L-Aspartate => 4-Phospho-L-aspartate. Reaction R00480 (JWS08_03900), as in step 1 of module M00527.
Step 2: 4-Phospho-L-aspartate => L-Aspartate 4-semialdehyde. Reaction R02291 (JWS08_09265), as in step 2 of module M00527.
Step 3: L-Aspartate 4-semialdehyde => L-Homoserine. L-Homoserine + NAD+ <=> L-Aspartate 4-semialdehyde + NADH + H+ (R01773, EC 1.1.1.3). Catalysed by homoserine dehydrogenase: JWS08_03305. Alternatively: L-Homoserine + NADP+ <=> L-Aspartate 4-semialdehyde + NADPH + H+ (R01775, EC 1.1.1.3). Catalysed by homoserine dehydrogenase: JWS08_03305.
Step 4: L-Homoserine => O-Phospho-L-homoserine. ATP + L-Homoserine <=> ADP + O-Phospho-L-homoserine (R01771, EC 2.7.1.39). Catalysed by homoserine kinase: JWS08_02055.
Step 5: O-Phospho-L-homoserine => L-Threonine. O-Phospho-L-homoserine + H2O <=> L-Threonine + Orthophosphate (R01466, EC 4.2.3.1). Catalysed by threonine synthase: JWS08_08170, JWS08_20175.

## Ornithine biosynthesis, glutamate => ornithine (module M00028, complete in this genome)
Step 1: L-Glutamate => N-Acetyl-L-glutamate. Acetyl-CoA + L-Glutamate <=> CoA + N-Acetyl-L-glutamate (R00259, EC 2.3.1.1). Catalysed by glutamate N-acetyltransferase / amino-acid N-acetyltransferase: argJ (JWS08_06550).
Step 2: N-Acetyl-L-glutamate => N-Acetyl-L-glutamate 5-phosphate. ATP + N-Acetyl-L-glutamate <=> ADP + N-Acetyl-L-glutamate 5-phosphate (R02649, EC 2.7.2.8). Catalysed by acetylglutamate kinase: argB (JWS08_16620).
Step 3: N-Acetyl-L-glutamate 5-phosphate => N-Acetyl-L-glutamate 5-semialdehyde. N-Acetyl-L-glutamate 5-semialdehyde + Orthophosphate + NADP+ <=> N-Acetyl-L-glutamate 5-phosphate + NADPH + H+ (R03443, EC 1.2.1.38). Catalysed by N-acetyl-gamma-glutamyl-phosphate reductase: argC (JWS08_19800).
Step 4: N-Acetyl-L-glutamate 5-semialdehyde => N-Acetylornithine. N-Acetylornithine + 2-Oxoglutarate <=> N-Acetyl-L-glutamate 5-semialdehyde + L-Glutamate (R02283, EC 2.6.1.11). Catalysed by acetylornithine/N-succinyldiaminopimelate aminotransferase: JWS08_07315.
Step 5: N-Acetylornithine => L-Ornithine. N-Acetylornithine + L-Glutamate <=> L-Ornithine + N-Acetyl-L-glutamate (R02282, EC 2.3.1.35). Catalysed by glutamate N-acetyltransferase / amino-acid N-acetyltransferase: argJ.

## Pentose phosphate pathway, non-oxidative phase, fructose-6P => ribose-5P (module M00007, complete in this genome)
Step 1: D-Fructose 6-phosphate + D-Glyceraldehyde 3-phosphate <=> D-Erythrose 4-phosphate + D-Xylulose 5-phosphate (R01067, EC 2.2.1.1). Catalysed by transketolase: tkt (JWS08_14155).
Step 2: D-Erythrose 4-phosphate + D-Fructose 6-phosphate <=> Sedoheptulose 7-phosphate + D-Glyceraldehyde 3-phosphate. Sedoheptulose 7-phosphate + D-Glyceraldehyde 3-phosphate <=> D-Erythrose 4-phosphate + D-Fructose 6-phosphate (R08575, EC 2.2.1.2). Catalysed by transaldolase: tal (JWS08_17255).
Step 3: Sedoheptulose 7-phosphate + D-Glyceraldehyde 3-phosphate <=> D-Ribose 5-phosphate + D-Xylulose 5-phosphate (R01641, EC 2.2.1.1). Catalysed by transketolase: tkt.
Step 4: D-Xylulose 5-phosphate <=> D-Ribulose 5-phosphate. D-Ribulose 5-phosphate <=> D-Xylulose 5-phosphate (R01529, EC 5.1.3.1). Catalysed by ribulose-phosphate 3-epimerase: JWS08_16395.
Step 5: D-Ribulose 5-phosphate <=> D-Ribose 5-phosphate. D-Ribose 5-phosphate <=> D-Ribulose 5-phosphate (R01056, EC 5.3.1.6). Catalysed by ribose 5-phosphate isomerase A: rpiA (JWS08_01605).

## Citrate cycle, first carbon oxidation, oxaloacetate => 2-oxoglutarate (module M00010, complete in this genome)
Step 1: Oxaloacetate + Acetyl-CoA => Citrate. Citrate + CoA <=> Acetyl-CoA + H2O + Oxaloacetate (R00351, EC 2.3.3.5). Catalysed by 2-methylcitrate synthase: JWS08_21065.
Step 2: Citrate => Isocitrate. Citrate <=> cis-Aconitate + H2O (R01325, EC 4.2.1.3). Catalysed by aconitate hydratase 2 / 2-methylisocitrate dehydratase: acnB (JWS08_03640). Then: Isocitrate <=> cis-Aconitate + H2O (R01900, EC 4.2.1.3). Catalysed by aconitate hydratase 2 / 2-methylisocitrate dehydratase: acnB. Alternatively: Citrate <=> Isocitrate (R01324, EC 4.2.1.3). Catalysed by aconitate hydratase 2 / 2-methylisocitrate dehydratase: acnB.
Step 3: Isocitrate => 2-Oxoglutarate. Isocitrate + NADP+ <=> Oxalosuccinate + NADPH + H+ (R01899, EC 1.1.1.42). Catalysed by isocitrate dehydrogenase: JWS08_05515. Then: Oxalosuccinate <=> 2-Oxoglutarate + CO2 (R00268, EC 1.1.1.42). Catalysed by isocitrate dehydrogenase: JWS08_05515. Alternatively: Isocitrate + NADP+ <=> 2-Oxoglutarate + CO2 + NADPH + H+ (R00267, EC 1.1.1.42). Catalysed by isocitrate dehydrogenase: JWS08_05515.

## Proline biosynthesis, glutamate => proline (module M00015, complete in this genome)
Step 1: L-Glutamate => L-Glutamyl 5-phosphate. ATP + L-Glutamate <=> ADP + L-Glutamyl 5-phosphate (R00239, EC 2.7.2.11). Catalysed by glutamate 5-kinase: proB (JWS08_19580).
Step 2: L-Glutamyl 5-phosphate => L-Glutamate 5-semialdehyde. L-Glutamate 5-semialdehyde + Orthophosphate + NADP+ <=> L-Glutamyl 5-phosphate + NADPH + H+ (R03313, EC 1.2.1.41). Catalysed by glutamate-5-semialdehyde dehydrogenase: JWS08_09425, JWS08_18505.
Step 3: L-Glutamate 5-semialdehyde => (S)-1-Pyrroline-5-carboxylate. L-Glutamate 5-semialdehyde <=> (S)-1-Pyrroline-5-carboxylate + H2O (R03314). Non-enzymatic.
Step 4: (S)-1-Pyrroline-5-carboxylate => L-Proline. L-Proline + NADP+ <=> (S)-1-Pyrroline-5-carboxylate + NADPH + H+ (R01251, EC 1.5.1.2). Catalysed by pyrroline-5-carboxylate reductase: proC (JWS08_20885).

## Arginine biosynthesis, ornithine => arginine (module M00844, complete in this genome)
Step 1: Carbamoyl phosphate + L-Ornithine => L-Citrulline. Carbamoyl phosphate + L-Ornithine <=> Orthophosphate + L-Citrulline (R01398, EC 2.1.3.3). Catalysed by ornithine carbamoyltransferase: argF (JWS08_09555).
Step 2: L-Citrulline + L-Aspartate => N-(L-Arginino)succinate. ATP + L-Citrulline + L-Aspartate <=> AMP + Diphosphate + N-(L-Arginino)succinate (R01954, EC 6.3.4.5). Catalysed by argininosuccinate synthase: JWS08_09370.
Step 3: N-(L-Arginino)succinate => L-Arginine + Fumarate. N-(L-Arginino)succinate <=> Fumarate + L-Arginine (R01086, EC 4.3.2.1). Catalysed by argininosuccinate lyase: argH (JWS08_14600).

## Methionine biosynthesis, aspartate => homoserine => methionine (module M00017, partly present)
Step 1: L-Aspartate => 4-Phospho-L-aspartate. Reaction R00480 (JWS08_03900), as in step 1 of module M00527.
Step 2: 4-Phospho-L-aspartate => L-Aspartate 4-semialdehyde. Reaction R02291 (JWS08_09265), as in step 2 of module M00527.
Step 3: L-Aspartate 4-semialdehyde => L-Homoserine. Reaction R01773 (JWS08_03305), as in step 3 of module M00018. Alternatively: Reaction R01775 (JWS08_03305), as in step 3 of module M00018.
Step 4: L-Homoserine => O-Succinyl-L-homoserine. Succinyl-CoA + L-Homoserine <=> CoA + O-Succinyl-L-homoserine (R01777, EC 2.3.1.46). Catalysed by homoserine O-acetyltransferase/O-succinyltransferase: metX (JWS08_03375).
Step 5: O-Succinyl-L-homoserine => L-Cystathionine. Reaction R03260. No gene is listed for this step.
Step 6: From the product of step 3: L-Homoserine => O-Phospho-L-homoserine. Reaction R01771 (JWS08_02055), as in step 4 of module M00018.
Step 7: O-Phospho-L-homoserine => L-Cystathionine. Reaction R13363. No gene is listed for this step.
Step 8: L-Cystathionine => L-Homocysteine. Reaction R01286. No gene is listed for this step.
Step 9: L-Homocysteine => L-Methionine. 5-Methyltetrahydrofolate + L-Homocysteine <=> Tetrahydrofolate + L-Methionine (R00946, EC 2.1.1.13). Catalysed by 5-methyltetrahydrofolate--homocysteine methyltransferase: metH (JWS08_19780). Alternatively: 5-Methyltetrahydropteroyltri-L-glutamate + L-Homocysteine <=> Tetrahydropteroyltri-L-glutamate + L-Methionine (R04405, EC 2.1.1.14). Catalysed by 5-methyltetrahydropteroyltriglutamate--homocysteine methyltransferase: metE (JWS08_13340).

## Shikimate pathway, phosphoenolpyruvate + erythrose-4P => chorismate (module M00022, partly present)
Step 1: Phosphoenolpyruvate + D-Erythrose 4-phosphate => 2-Dehydro-3-deoxy-D-arabino-heptonate 7-phosphate. Phosphoenolpyruvate + D-Erythrose 4-phosphate + H2O <=> 2-Dehydro-3-deoxy-D-arabino-heptonate 7-phosphate + Orthophosphate (R01826, EC 2.5.1.54). Catalysed by 3-deoxy-7-phosphoheptulonate synthase: JWS08_05790; 3-deoxy-7-phosphoheptulonate synthase: aroF (JWS08_14790).
Step 2: 2-Dehydro-3-deoxy-D-arabino-heptonate 7-phosphate => 3-Dehydroquinate. 2-Dehydro-3-deoxy-D-arabino-heptonate 7-phosphate <=> 3-Dehydroquinate + Orthophosphate (R03083, EC 4.2.3.4). Catalysed by 3-dehydroquinate synthase: aroB (JWS08_12215).
Step 3: 3-Dehydroquinate => 3-Dehydroshikimate. 3-Dehydroquinate <=> 3-Dehydroshikimate + H2O (R03084, EC 4.2.1.10). Catalysed by 3-dehydroquinate dehydratase II: aroQ (JWS08_00810).
Step 4: 3-Dehydroshikimate => Shikimate. Reaction R02413. No gene is listed for this step.
Step 5: Shikimate => Shikimate 3-phosphate. ATP + Shikimate <=> ADP + Shikimate 3-phosphate (R02412, EC 2.7.1.71). Catalysed by shikimate kinase: JWS08_16630.
Step 6: Shikimate 3-phosphate => 5-O-(1-Carboxyvinyl)-3-phosphoshikimate. Phosphoenolpyruvate + Shikimate 3-phosphate <=> Orthophosphate + 5-O-(1-Carboxyvinyl)-3-phosphoshikimate (R03460, EC 2.5.1.19). Catalysed by 3-phosphoshikimate 1-carboxyvinyltransferase: aroA (JWS08_00870).
Step 7: 5-O-(1-Carboxyvinyl)-3-phosphoshikimate => Chorismate. 5-O-(1-Carboxyvinyl)-3-phosphoshikimate <=> Chorismate + Orthophosphate (R01714, EC 4.2.3.5). Catalysed by chorismate synthase: aroC (JWS08_20420).

## Histidine biosynthesis, PRPP => histidine (module M00026, partly present)
Step 1: 5-Phospho-alpha-D-ribose 1-diphosphate => 1-(5-Phospho-D-ribosyl)-ATP. 1-(5-Phospho-D-ribosyl)-ATP + Diphosphate <=> ATP + 5-Phospho-alpha-D-ribose 1-diphosphate (R01071, EC 2.4.2.17). Catalysed by ATP phosphoribosyltransferase: JWS08_02760; ATP phosphoribosyltransferase regulatory subunit: JWS08_12010.
Step 2: 1-(5-Phospho-D-ribosyl)-ATP => Phosphoribosyl-AMP. Reaction R04035. No gene is listed for this step.
Step 3: Phosphoribosyl-AMP => 5-(5-Phospho-D-ribosylaminoformimino)-1-(5-phosphoribosyl)-imidazole-4-carboxamide. Phosphoribosyl-AMP + H2O <=> 5-(5-Phospho-D-ribosylaminoformimino)-1-(5-phosphoribosyl)-imidazole-4-carboxamide (R04037, EC 3.5.4.19). Catalysed by phosphoribosyl-AMP cyclohydrolase: hisI (JWS08_13355).
Step 4: 5-(5-Phospho-D-ribosylaminoformimino)-1-(5-phosphoribosyl)-imidazole-4-carboxamide <=> N-(5'-Phospho-D-1'-ribulosylformimino)-5-amino-1-(5''-phospho-D-ribosyl)-4-imidazolecarboxamide (R04640, EC 5.3.1.16). Catalysed by phosphoribosylformimino-5-aminoimidazole carboxamide ribotide isomerase: hisA (JWS08_21550).
Step 5: N-(5'-Phospho-D-1'-ribulosylformimino)-5-amino-1-(5''-phospho-D-ribosyl)-4-imidazolecarboxamide => D-erythro-1-(Imidazol-4-yl)glycerol 3-phosphate. N-(5'-Phospho-D-1'-ribulosylformimino)-5-amino-1-(5''-phospho-D-ribosyl)-4-imidazolecarboxamide + L-Glutamine <=> D-erythro-1-(Imidazol-4-yl)glycerol 3-phosphate + 1-(5'-Phosphoribosyl)-5-amino-4-imidazolecarboxamide + L-Glutamate (R04558, EC 4.3.2.10). Catalysed by imidazole glycerol-phosphate synthase subunit HisF: hisF (JWS08_04290); imidazole glycerol-phosphate synthase subunit HisH: hisH (JWS08_00735).
Step 6: D-erythro-1-(Imidazol-4-yl)glycerol 3-phosphate => 3-(Imidazol-4-yl)-2-oxopropyl phosphate. D-erythro-1-(Imidazol-4-yl)glycerol 3-phosphate <=> 3-(Imidazol-4-yl)-2-oxopropyl phosphate + H2O (R03457, EC 4.2.1.19). Catalysed by imidazoleglycerol-phosphate dehydratase: hisB (JWS08_00685).
Step 7: 3-(Imidazol-4-yl)-2-oxopropyl phosphate => L-Histidinol phosphate. L-Histidinol phosphate + 2-Oxoglutarate <=> 3-(Imidazol-4-yl)-2-oxopropyl phosphate + L-Glutamate (R03243, EC 2.6.1.9). Catalysed by histidinol-phosphate aminotransferase: hisC (JWS08_02005).
Step 8: L-Histidinol phosphate => L-Histidinol. Reaction R03013. No gene is listed for this step.
Step 9: L-Histidinol => L-Histidinal. L-Histidinol + NAD+ <=> L-Histidinal + NADH + H+ (R03012, EC 1.1.1.23). Catalysed by histidinol dehydrogenase: hisD (JWS08_11805).
Step 10: L-Histidinal => L-Histidine. L-Histidinal + H2O + NAD+ <=> L-Histidine + NADH + H+ (R01163, EC 1.1.1.23). Catalysed by histidinol dehydrogenase: hisD.

## Phenylalanine biosynthesis, chorismate => phenylpyruvate => phenylalanine (module M00024, partly present)
Step 1: Chorismate <=> Prephenate (R01715, EC 5.4.99.5). Catalysed by chorismate mutase: aroH (JWS08_16995).
Step 2: Prephenate => Phenylpyruvate. Prephenate <=> Phenylpyruvate + H2O + CO2 (R01373, EC 4.2.1.51). Catalysed by prephenate dehydratase: pheA (JWS08_13885).
Step 3: Phenylpyruvate => L-Phenylalanine. L-Phenylalanine + 2-Oxoglutarate <=> Phenylpyruvate + L-Glutamate (R00694, EC 2.6.1.1, 2.6.1.9). Catalysed by aspartate aminotransferase: JWS08_03920; histidinol-phosphate aminotransferase: hisC.

## Tyrosine biosynthesis, chorismate => HPP => tyrosine (module M00025, partly present)
Step 1: Chorismate => Prephenate. Reaction R01715 (aroH), as in step 1 of module M00024.
Step 2: Prephenate => 3-(4-Hydroxyphenyl)pyruvate. Prephenate + NAD+ <=> 3-(4-Hydroxyphenyl)pyruvate + CO2 + NADH + H+ (R01728, EC 1.3.1.12). Catalysed by prephenate dehydrogenase: tyrA (JWS08_03505).
Step 3: 3-(4-Hydroxyphenyl)pyruvate => L-Tyrosine. L-Tyrosine + 2-Oxoglutarate <=> 3-(4-Hydroxyphenyl)pyruvate + L-Glutamate (R00734, EC 2.6.1.1, 2.6.1.9). Catalysed by aspartate aminotransferase: JWS08_03920; histidinol-phosphate aminotransferase: hisC.

## Isoleucine biosynthesis, pyruvate => 2-oxobutanoate (module M00535, partly present)
Step 1: Pyruvate => (R)-2-Methylmalate. Reaction R07399. No gene is listed for this step.
Step 2: (R)-2-Methylmalate => 2-Methylmaleate. (R)-2-Methylmalate <=> 2-Methylmaleate + H2O (R03896, EC 4.2.1.35). Catalysed by 3-isopropylmalate/(R)-2-methylmalate dehydratase large subunit: leuC (JWS08_06265); 3-isopropylmalate/(R)-2-methylmalate dehydratase small subunit: leuD (JWS08_06270).
Step 3: 2-Methylmaleate => D-erythro-3-Methylmalate. 2-Methylmaleate + H2O <=> D-erythro-3-Methylmalate (R03898, EC 4.2.1.35). Catalysed by 3-isopropylmalate/(R)-2-methylmalate dehydratase large subunit: leuC; 3-isopropylmalate/(R)-2-methylmalate dehydratase small subunit: leuD.
Step 4: D-erythro-3-Methylmalate => 2-Oxobutanoate. 2-Oxobutanoate + CO2 + NADH + H+ <=> D-erythro-3-Methylmalate + NAD+ (R00994, EC 1.1.1.85). Catalysed by 3-isopropylmalate dehydrogenase: leuB (JWS08_13880).

## Formaldehyde assimilation, ribulose monophosphate pathway (module M00345, partly present)
Step 1: D-Ribulose 5-phosphate + Formaldehyde <=> D-arabino-Hex-3-ulose 6-phosphate. Reaction R05338. No gene is listed for this step.
Step 2: D-arabino-Hex-3-ulose 6-phosphate <=> D-Fructose 6-phosphate. Reaction R05339. No gene is listed for this step.
Step 3: D-Fructose 6-phosphate <=> D-Fructose 1,6-bisphosphate. ATP + D-Fructose 6-phosphate <=> ADP + D-Fructose 1,6-bisphosphate (R00756, EC 2.7.1.11). Catalysed by ATP-dependent phosphofructokinase / diphosphate-dependent phosphofructokinase: JWS08_08970, JWS08_18365.
Step 4: D-Fructose 1,6-bisphosphate <=> D-Glyceraldehyde 3-phosphate. D-Fructose 1,6-bisphosphate <=> Glycerone phosphate + D-Glyceraldehyde 3-phosphate (R01068, EC 4.1.2.13). Catalysed by fructose-bisphosphate aldolase, class II: fba (JWS08_20340); fructose-bisphosphate aldolase, class I: JWS08_12230.

## Further reactions
N-Succinyl-2-L-amino-6-oxoheptanedioate => N-Succinyl-LL-2,6-diaminoheptanedioate. N-Succinyl-LL-2,6-diaminoheptanedioate + 2-Oxoglutarate <=> N-Succinyl-2-L-amino-6-oxoheptanedioate + L-Glutamate (R04475, EC 2.6.1.17). Catalysed by acetylornithine/N-succinyldiaminopimelate aminotransferase: JWS08_07315.
L-Methionine => S-Adenosyl-L-methionine. Orthophosphate + Diphosphate + S-Adenosyl-L-methionine <=> ATP + L-Methionine + H2O (R00177, EC 2.5.1.6). Catalysed by S-adenosylmethionine synthetase: metK (JWS08_17695).
3-Phospho-D-glycerate <=> 3-Phosphonooxypyruvate. 3-Phospho-D-glycerate + NAD+ <=> 3-Phosphonooxypyruvate + NADH + H+ (R01513, EC 1.1.1.95). Catalysed by D-3-phosphoglycerate dehydrogenase / 2-oxoglutarate reductase: serA (JWS08_01230).
L-Arogenate => L-Phenylalanine. L-Arogenate <=> L-Phenylalanine + H2O + CO2 (R00691, EC 4.2.1.51). Catalysed by prephenate dehydratase: pheA.
L-Serine => O-Acetyl-L-serine. L-Serine + Acetyl-CoA <=> O-Acetyl-L-serine + CoA (R00586, EC 2.3.1.30). Catalysed by serine O-acetyltransferase: cysE (JWS08_19290).
D-Ribose 5-phosphate => 5-Phospho-alpha-D-ribose 1-diphosphate. ATP + D-Ribose 5-phosphate <=> AMP + 5-Phospho-alpha-D-ribose 1-diphosphate (R01049, EC 2.7.6.1). Catalysed by ribose-phosphate pyrophosphokinase: JWS08_20725.
3-Methyl-2-oxobutanoic acid => alpha-Isopropylmalate. alpha-Isopropylmalate + CoA <=> Acetyl-CoA + 3-Methyl-2-oxobutanoic acid + H2O (R01213, EC 2.3.3.13). Catalysed by 2-isopropylmalate synthase: cimA (JWS08_04925), JWS08_13910.
alpha-Isopropylmalate => (2R,3S)-3-Isopropylmalate. (2R,3S)-3-Isopropylmalate <=> alpha-Isopropylmalate (R10170, EC 4.2.1.33). Catalysed by 3-isopropylmalate/(R)-2-methylmalate dehydratase large subunit: leuC; 3-isopropylmalate/(R)-2-methylmalate dehydratase small subunit: leuD.
(2R,3S)-3-Isopropylmalate => 4-Methyl-2-oxopentanoate. (2R,3S)-3-Isopropylmalate + NAD+ <=> 4-Methyl-2-oxopentanoate + CO2 + NADH + H+ (R10052, EC 1.1.1.85). Catalysed by 3-isopropylmalate dehydrogenase: leuB.
L-Aspartate <=> Oxaloacetate. L-Aspartate + 2-Oxoglutarate <=> Oxaloacetate + L-Glutamate (R00355, EC 2.6.1.1). Catalysed by aspartate aminotransferase: JWS08_03920.
L-Glutamate => L-Glutamine. ATP + L-Glutamate + Ammonia <=> ADP + Orthophosphate + L-Glutamine (R00253, EC 6.3.1.2). Catalysed by glutamine synthetase: glnA (JWS08_05450).
L-Glutamine => L-Glutamate. 2 L-Glutamate + NADP+ <=> L-Glutamine + 2-Oxoglutarate + NADPH + H+ (R00114, EC 1.4.1.13). Catalysed by glutamate synthase (NADPH) small chain: JWS08_08245.
Glycine <=> L-Serine. 5,10-Methylenetetrahydrofolate + Glycine + H2O <=> Tetrahydrofolate + L-Serine (R00945, EC 2.1.2.1). Catalysed by glycine hydroxymethyltransferase: JWS08_21570.
(S)-1-Pyrroline-5-carboxylate => L-Proline. L-Proline + NAD+ <=> (S)-1-Pyrroline-5-carboxylate + NADH + H+ (R01248, EC 1.5.1.2). Catalysed by pyrroline-5-carboxylate reductase: proC.
L-Histidinol => L-Histidine. L-Histidinol + 2 NAD+ + H2O <=> L-Histidine + 2 NADH + 2 H+ (R01158, EC 1.1.1.23). Catalysed by histidinol dehydrogenase: hisD.
L-Leucine <=> 4-Methyl-2-oxopentanoate. L-Leucine + 2-Oxoglutarate <=> 4-Methyl-2-oxopentanoate + L-Glutamate (R01090, EC 2.6.1.42). Catalysed by branched-chain amino acid aminotransferase: JWS08_19175.

## Modules complete in this genome
Lysine biosynthesis, DAP aminotransferase pathway, aspartate => lysine (M00527)
Valine/isoleucine biosynthesis, pyruvate => valine / 2-oxobutanoate => isoleucine (M00019)
Cysteine biosynthesis, serine => cysteine (M00021)
Tryptophan biosynthesis, chorismate => tryptophan (M00023)
Ornithine biosynthesis, glutamate => ornithine (M00028)
Citrate cycle, first carbon oxidation, oxaloacetate => 2-oxoglutarate (M00010)
Glycolysis, core module involving three-carbon compounds (M00002)
PRPP biosynthesis, ribose-5P => PRPP (M00005)
Pentose phosphate pathway, non-oxidative phase, fructose-6P => ribose-5P (M00007)
Proline biosynthesis, glutamate => proline (M00015)
Threonine biosynthesis, aspartate => homoserine => threonine (M00018)
Leucine biosynthesis, 2-oxoisovalerate => 2-oxoisocaproate (M00432)
Arginine biosynthesis, ornithine => arginine (M00844)
